Riboflavin metabolism in an organism or community that the file does not name
Subsystem of SRR9220540.asm1 (Gibbons-Lab/2021_microbiome_course_data), a genome-scale metabolic model of an organism or community that the file does not name. It holds 3 reactions and 10 genes.
The model file names no subsystems; reactions are grouped by the subsystem or pathway that their identifiers have in BiGG, VMH, KEGG or MetaCyc, so a group may be only a fragment of its pathway.

reaction | equation | compartment | EC | gene rule | PMID
ACP1_FMN: Acid phosphatase (FMN) | FMN C17H19N4O9P + H2O -> Phosphate + Riboflavin C17H20N4O6 | cytosol | 3.1.3.102, 3.1.3.2 | k141_1099_10 or k141_1333_34 or k141_1443_6 or k141_1634_16 or k141_444_90 or k141_491_45 | -
GTPCII: GTP cyclohydrolase II | GTP + 3 H2O -> 2 5 Diamino 6 hydroxy 4 5 phosphoribosylamino pyrimidine + Formate + 2 H+ + Diphosphate | cytosol | - | k141_2117_24 or k141_2162_1 or k141_496_34 | -
DHPPDA: Diaminohydroxyphosphoribosylaminopyrimidine deaminase | 2 5 Diamino 6 hydroxy 4 5 phosphoribosylamino pyrimidine + H2O + H+ -> 5-Amino-6-(5'-phosphoribosylamino)uracil + Ammonium | cytosol | - | k141_1931_33 | -